One subsystem of 1122992.3 (emmamglass/bacterialvaginosis_interactions), a genome-scale metabolic model of Hoylesella timonensis 4401737 = DSM 22865 = JCM 15640: 20 reactions and 18 genes.
The model file names no subsystems; reactions are grouped by the subsystem or pathway that their identifiers have in BiGG, VMH, KEGG or MetaCyc, so a group may be only a fragment of its pathway.
The model names genes by KEGG entries, such as peo:AS203_08995. These are probably homologs, not this organism's own genes.

reaction | equation | compartment | EC | gene rule | PMID
L-Cystine L-Cysteine-Lyase (Deaminating) | L-Cystine + H2O <-> Thiocysteine + NH3 + Pyruvate | cytosol | 4.4.1.1, 4.4.1.8 | peo:AS203_08995 | -
Beta-cystathionase | (2R)-2-azaniumyl-4-{[(2R)-2-azaniumyl-2-carboxylatoethyl]sulfanyl}butanoate + H2O -> Homocysteine + NH3 + Pyruvate | cytosol | 4.4.1.8 | peo:AS203_08995 | -
5-Methyltetrahydrofolate:L-homocysteine S-methyltransferase | 5-Methyltetrahydrofolate + Homocysteine <-> L-Methionine + Tetrahydrofolate | cytosol | 2.1.1.13 | daa:AKL17_2636 | -
2-keto-4-methylthiobutyrate transamination | 4-methylthio 2-oxobutyrate + L-Glutamate <-> L-Methionine + 2-Oxoglutarate | cytosol | 2.6.1.5, 2.6.1.57 | mdv:C5Q96_00430 | -
L-Cysteate:2-oxoglutarate aminotransferase | L-Cysteate + 2-Oxoglutarate <-> 3-Sulfopyruvate + L-Glutamate | cytosol | 2.6.1.1 | poc:NCTC13071_02327 | -
3-Sulfino-L-Alanine:2-Oxoglutarate Aminotransferase | 3-Sulfinoalanine + 2-Oxoglutarate <-> 3-Sulfinopyruvate + L-Glutamate | cytosol | 2.6.1.1 | poc:NCTC13071_02327 | -
CGT | Mercaptopyruvate + L-Glutamate <-> 2-Oxoglutarate + L-Cysteine | cytosol | 2.6.1.1, 2.6.1.3 | poc:NCTC13071_02327 | -
L-Cysteine Hydrogen-Sulfide-Lyase (Deaminating; Pyruvate-Forming) | H2O + L-Cysteine -> H2S + NH3 + Pyruvate + H+ | cytosol | 4.1.99.1, 4.4.1.1, 4.4.1.28 | peo:AS203_08995 or mvu:Metvu_0638 | -
Cysteine Synthase | H2S + O-Acetyl-L-serine -> Acetate + L-Cysteine | cytosol | 2.5.1.47, 2.5.1.65 | pfla:Pflav_073950 | -
O-Acetyl-L-Homoserine:Hydrogen Sulfide S-(3-Amino-3-Carboxypropyl)Transferase | O-Acetyl-L-homoserine + H2S -> Acetate + Homocysteine | cytosol | 2.5.1.49, 4.2.99.10 | peo:AS203_01370 | -
(R)-2-hydroxyacid:NAD+ oxidoreductase | (2R)-3-Sulfolactate + NAD <-> NADH + H+ + 3-Sulfopyruvate | cytosol | 1.1.1.272, 1.1.1.337 | peo:AS203_10025 | -
Methionine Adenosyltransferase | H2O + ATP + L-Methionine -> Phosphate + PPi + S-Adenosyl-L-methionine + H+ | cytosol | 2.5.1.6 | peo:AS203_12145 | -
DNA (cytosine-5-)-methyltransferase | DNA cytosine + S-Adenosyl-L-methionine <-> DNA 5-methylcytosine + S-Adenosyl-homocysteine + H+ | cytosol | 2.1.1.37 | ank:AnaeK_3948 or bbd:Belba_2688 or pey:EE896_21945 or gle:CJD39_08640 | -
S-Adenosyl-L-homocysteine homocysteinylribohydrolase | H2O + S-Adenosyl-homocysteine <-> S-Ribosylhomocysteine + Adenine | cytosol | 3.2.2.9 | pfus:ADJ77_07765 | -
5'-methylthioadenosine nucleosidase | 5-Methylthioadenosine + H2O <-> 5-Methylthio-D-ribose + Adenine | cytosol | 3.2.2.16, 3.2.2.9 | pfus:ADJ77_07765 | -
S-(5-deoxy-D-ribos-5-yl)-L-homocysteine homocysteine-lyase[(4S)-4,5-dihydroxypentan-2,3-dione-forming] | S-Ribosylhomocysteine -> N-(3-Oxododecanoyl)homoserine lactone + Homocysteine | cytosol | 4.4.1.21 | pit:PIN17_A1913 | -
L-Methionine methanethiol-lyase (deaminating) | H2O + L-Methionine -> 2-Oxobutyrate + MTTL + NH3 | cytosol | 4.4.1.11 | cbi:CLJ_B0032 | -
L-Serine hydro-lyase (deaminating) | L-Serine <-> Dehydroalanine + H2O | cytosol | 4.3.1.17 | pje:CRM71_03970 | -
Homoserine O-Succinyltransferase | Succinyl-CoA + L-Homoserine -> O-Succinyl-L-homoserine + CoA | cytosol | 2.3.1.46 | peo:AS203_08870 | -
Acetyl-CoA:L-homoserine O-acetyltransferase | Acetyl-CoA + L-Homoserine -> CoA + O-Acetyl-L-homoserine | cytosol | 2.3.1.31 | peo:AS203_08870 | -

Genes: peo:AS203_08995, mvu:Metvu_0638, pfla:Pflav_073950, mdv:C5Q96_00430, ank:AnaeK_3948, bbd:Belba_2688, pey:EE896_21945, gle:CJD39_08640, daa:AKL17_2636, pje:CRM71_03970, pfus:ADJ77_07765, peo:AS203_12145, peo:AS203_01370, poc:NCTC13071_02327, pit:PIN17_A1913, cbi:CLJ_B0032, peo:AS203_08870, peo:AS203_10025

Subsystem: Cysteine and methionine metabolism